KBase model GCF_001274895.1: Citrate cycle (TCA cycle)
Organism: Corynebacterium lactis RW2-5
10 reactions and 6 genes.
The model file names no subsystems; reactions are grouped by the subsystem or pathway that their identifiers have in BiGG, VMH, KEGG or MetaCyc, so a group may be only a fragment of its pathway.

- Succinyl-CoA + Dihydrolipoamide <-> CoA + S-Succinyldihydrolipoamide in the cytosol. succinyl-CoA:enzyme N6-(dihydrolipoyl)lysine S-succinyltransferase (EC 2.3.1.61), encoded by CLAC_RS04250.
- Lipoamide + 3-Carboxy-1-hydroxypropyl-ThPP <-> TPP + S-Succinyldihydrolipoamide in the cytosol. 3-Carboxy-1-hydroxypropyl-ThPP:lipoamde (EC 1.2.4.2), encoded by CLAC_RS04250.
- 2-Oxoglutarate + TPP + H+ -> CO2 + 3-Carboxy-1-hydroxypropyl-ThPP in the cytosol. 2-Oxoglutarate:Thiamin diphosphate 2-oxidoreductase(decarboxylating (EC 1.2.4.2), encoded by CLAC_RS04250.
- NAD + L-Malate <-> NADH + Oxaloacetate + H+ in the cytosol. (S)-malate:NAD+ oxidoreductase (EC 1.1.1.299, 1.1.1.37), encoded by CLAC_RS03580.
- H2O + Acetyl-CoA + Oxaloacetate -> CoA + H+ + Citrate in the cytosol. acetyl-CoA:oxaloacetate C-acetyltransferase (thioester-hydrolysing) (EC 2.3.3.1, 2.3.3.16, 2.3.3.3), encoded by CLAC_RS09780.
- Citrate <-> H2O + cis-Aconitate in the cytosol. citrate hydro-lyase (cis-aconitate-forming) (EC 4.2.1.3, 4.2.1.4), encoded by CLAC_RS06205.
- Isocitrate <-> H2O + cis-Aconitate in the cytosol. isocitrate hydro-lyase (cis-aconitate-forming) (EC 4.2.1.3), encoded by CLAC_RS06205.
- L-Malate <-> H2O + Fumarate in the cytosol. (S)-malate hydro-lyase (fumarate-forming) (EC 4.2.1.2), encoded by CLAC_RS08635.
- NADP + Isocitrate <-> NADPH + H+ + Oxalosuccinate in the cytosol. Isocitrate:NADP+ oxidoreductase (decarboxylating) (EC 1.1.1.42), encoded by CLAC_RS02405.
- H+ + Oxalosuccinate -> CO2 + 2-Oxoglutarate in the cytosol. oxalosuccinate carboxy-lyase (2-oxoglutarate-forming) (EC 1.1.1.42, 4.1.1.-), encoded by CLAC_RS02405.